One subsystem of SRR9220722.asm1 (Gibbons-Lab/2021_microbiome_course_data), a genome-scale metabolic model of an organism or community that the file does not name: 20 reactions and 41 genes.
The model file names no subsystems; reactions are grouped by the subsystem or pathway that their identifiers have in BiGG, VMH, KEGG or MetaCyc, so a group may be only a fragment of its pathway.

1. AADb
   Acetate + ATP ⇌ Acetyl-adenylate + Diphosphate  (cytosol)
   Genes: k141_174_130

2. AADa
   Acetyl-adenylate + CoA ⇌ Acetyl-CoA + AMP  (cytosol)
   Genes: k141_174_130

3. Acetaldehyde dehydrogenase (acetylating), EC 1.2.1.10
   Acetaldehyde + CoA + NAD+ ⇌ Acetyl-CoA + H+ + NADH  (cytosol)
   Genes: k141_105_136 or k141_128_6 or k141_159_54 or k141_21_20

4. Phosphotransacetylase, EC 2.3.1.8
   Acetyl-CoA + Phosphate ⇌ Acetyl phosphate + CoA  (cytosol)
   Genes: k141_159_178 or k141_159_46 or k141_159_51

5. Acetate kinase, EC 2.7.2.1, 2.7.2.15
   Acetate + ATP ⇌ Acetyl phosphate + ADP  (cytosol)
   Genes: k141_128_102 or k141_159_179 or k141_166_239

6. Succinyl-CoA:acetate CoA transferase, EC 2.8.3.18
   Acetate + Succinyl-CoA ⇌ Acetyl-CoA + Succinate  (cytosol)
   Genes: k141_96_64

7. 2-alpha-Hydroxyethylthiamine diphosphate lipoamide
   Hydroxy ethyl Thiamin diphosphate + Lipoamide ⇌ S-Acetyldihydrolipoamide + Thiamine diphosphate  (cytosol)
   Genes: k141_169_277

8. Acetyl-CoA synthetase, EC 6.2.1.1
   Acetate + ATP + CoA → Acetyl-CoA + AMP + Diphosphate  (cytosol)
   Genes: k141_174_130

9. Alcohol dehydrogenase (L-lactaldehyde), EC 1.1.1.21, 1.1.1.6, 1.1.1.78
   L-Lactaldehyde + NAD+ ⇌ H+ + Methylglyoxal + NADH  (cytosol)
   Genes: k141_105_131 or k141_156_72

10. Aldose reductase (acetol)
   Acetol cytosol + H+ + NADPH → (S)-Propane-1,2-diol + NADP+  (cytosol)
   Genes: k141_128_7 or k141_21_20

11. (S)-Malate:(acceptor) oxidoreductase, EC 1.1.5.4
   FAD + L-Malate → FADH2 + Oxaloacetate  (cytosol)
   Genes: k141_222_40

12. Oxaloacetate decarboxylase, EC 1.1.1.38, 1.1.1.40, 4.1.1.3
   H+ + Oxaloacetate → CO2 + Pyruvate  (cytosol)
   Genes: k141_159_46 or k141_166_240

13. D-lactate dehydrogenase, EC 1.1.1.28
   D-Lactate + NAD+ ⇌ H+ + NADH + Pyruvate  (cytosol)
   Genes: k141_156_45 or k141_222_116 or k141_29_89

14. Pyruvate formate lyase, EC 2.3.1.54
   CoA + Pyruvate → Acetyl-CoA + Formate  (cytosol)
   Genes: k141_172_121 or k141_18_9 or k141_229_105 or (k141_128_101 and k141_229_104) or (k141_172_121 and k141_172_122) or (k141_172_121 and k141_229_23) or (k141_18_9 and k141_229_104) or (k141_229_104 and k141_229_105) or (k141_229_22 and k141_229_23) or (k141_18_9 and k141_229_104 and k141_229_105)

15. Pyruvate flavodoxin oxidoreductase, EC 1.2.7.-, 1.2.7.1
   CoA + Flavodoxin (oxidized) - obsolete + H+ + Pyruvate → Acetyl-CoA + CO2 + Flavodoxin (reduced) - obsolete  (cytosol)
   Genes: (k141_29_86 and k141_57_117) or (k141_29_86 and k141_96_90)

16. D-Lactaldehyde NAD+ oxidoreductase (glutathione-formylating)
   Reduced glutathione + D-Lactaldehyde + NAD+ ⇌ H+ + (R)-S-Lactoylglutathione + NADH  (cytosol)
   Genes: k141_105_131

17. L LACD
   2 Ferricytochrome c C42H52FeN8O6S2 + L-Lactate → 2 Ferrocytochrome c C42H53FeN8O6S2 + Pyruvate  (cytosol)
   Genes: k141_158_60

18. Sodium transport out via ABC system, EC 3.6.3.15, 3.6.3.7
   ATP [cytosol] + H2O [cytosol] + Sodium [cytosol] → ADP [cytosol] + H+ [cytosol] + Sodium [extracellular space] + Phosphate [cytosol]
   Genes: k141_59_45

19. Alcohol dehydrogenase  reverse rxn  acetaldehyde   ethanol, EC 1.1.1.1, 1.1.1.71
   Acetaldehyde + H+ + NADH ⇌ Ethanol + NAD+  (cytosol)
   Genes: k141_105_131 or k141_105_160 or k141_128_229 or k141_158_45 or k141_174_149 or k141_1_97 or k141_36_16

20. Alcohol dehydrogenase (ethanol), EC 1.1.1.1, 1.1.1.71
   Ethanol + NAD+ ⇌ Acetaldehyde + H+ + NADH  (cytosol)
   Genes: k141_105_131 or k141_158_45 or k141_159_56 or k141_21_20 or k141_36_16

Genes: k141_174_130, k141_105_136, k141_128_6, k141_159_54, k141_21_20, k141_128_102, k141_159_179, k141_166_239, k141_169_277, k141_105_131, k141_156_72, k141_105_160, k141_128_229, k141_158_45, k141_174_149, k141_1_97, k141_36_16, k141_159_56, k141_128_7, k141_222_40, k141_156_45, k141_222_116, k141_29_89, k141_158_60, k141_59_45, k141_159_46, k141_166_240, k141_172_121, k141_18_9, k141_229_105, k141_128_101, k141_229_104, k141_172_122, k141_229_23, k141_229_22, k141_29_86, k141_57_117, k141_96_90, k141_159_178, k141_159_51, k141_96_64

Subsystem: Pyruvate metabolism